Alternate carbon metabolism in Saccharomyces cerevisiae S288C
Subsystem of The Consensus Genome-Scale Metabolic Model of Yeast (hongzhonglu/digital_cell_course), a genome-scale metabolic model of Saccharomyces cerevisiae S288C. It holds 10 reactions and 8 genes.

- D-arabinose + NAD => D-arabinono-1,4-lactone + H+ + NADH in the cytoplasm. D-arabinose 1-dehydrogenase (NAD) (EC 1.1.1.116), encoded by ARA2. PMID 17097644.
- H2O + S-formylglutathione => formate + glutathione + H+ in the cytoplasm. S-formylglutathione hydralase (EC 3.1.2.12), encoded by YJL068C. rxnDirection curated (PR #227)
- H2O + 2-deoxy-D-glucose 6-phosphate <=> phosphate + 2-deoxy-D-glucose in the cytoplasm. 2-Deoxy-D-glucose 6-phosphate phosphohydrolase (EC 3.1.3.68), encoded by DOG2 or DOG1. added after new annotation (PR #142)
- urea <=> H2O + Cyanamide in the cytoplasm. urea hydro-lyase (cyanamide-forming) (EC 4.2.1.69), encoded by DDI3 or DDI2. added after new annotation (PR #142)
- H2O + 4-nitrophenyl phosphate <=> H+ + phosphate + 4-nitrophenol in the cytoplasm. 4-nitrophenyl phosphate phosphohydrolase (EC 3.1.3.41), encoded by PHO13. added after new annotation (PR #142)
- H2O + methyl alpha-D-glucopyranoside <=> D-glucose + methanol in the cytoplasm. beta-glucosidase (methyl-alpha-D-glucoside) (EC 3.2.1.21), no gene assigned. added after the Biolog update (PR #149); seed:rxn09978;methyl alpha-D-glucopyranoside_C Source | MetaNetX ID curated (PR #220)
- D-arabinose + H+ + NADPH => NADP(+) + D-arabinitol in the cytoplasm. arabinose reductase (D-arabinose), no gene assigned. added after the Biolog update (PR #149); D-arabinose_C Source
- D-arabinose + NADP(+) => D-arabinono-1,4-lactone + H+ + NADPH in the cytoplasm. D-arabinose 1-dehydrogenase (NADP) (EC 1.1.1.117), encoded by ARA1.
- acetate + H+ + Hydroquinone => H2O + 4-hydroxyphenyl acetate in the cytoplasm. Carboxylic ester hydrolases (EC 3.1.1.-, 3.1.1.2), no gene assigned. metabolites observed in metabolomics data (PR #156)
- H+ + 3-oxopropanoate => acetaldehyde + CO2 in the cytoplasm. 3-oxopropanoate carboxy-lyase (EC 4.1.1.-, 4.2.1.155), no gene assigned. metabolites observed in metabolomics data (PR #156)